A KEGG organism pathway
Organism: Flavobacterium psychrophilum JIP02/86 (Prokaryotes > Bacteria > Bacteroidota > Flavobacterium) (part 2 of 2)
Projected from a reference pathway through KEGG orthologs, so not all of it need apply to this organism.

## Further reactions
  Anthraniloyl-CoA <=> 2-Methylquinolin-4-ol. Anthraniloyl-CoA + 2 Malonyl-CoA <=> 2-Methylquinolin-4-ol + 3 CO2 + 3 CoA (R12049, EC 2.3.1.-). Catalysed by acyl carrier protein: acpP (FP0200), FP2267, FP2283.
  Indoleglycerol phosphate <=> Indole. Indoleglycerol phosphate <=> Indole + D-Glyceraldehyde 3-phosphate (R02340, EC 4.2.1.20). Catalysed by tryptophan synthase alpha chain: trpA; tryptophan synthase beta chain: trpB.
  L-Methionine <=> S-Adenosyl-L-methionine. Orthophosphate + Diphosphate + S-Adenosyl-L-methionine <=> ATP + L-Methionine + H2O (R00177, EC 2.5.1.6). Catalysed by S-adenosylmethionine synthetase: metK (FP0268).
  ADP-glucose <=> Amylose. ADP-glucose + Amylose <=> ADP + Amylose (R02421, EC 2.4.1.21). Catalysed by starch synthase: FP0109.
  L-Serine <=> O-Acetyl-L-serine. L-Serine + Acetyl-CoA <=> O-Acetyl-L-serine + CoA (R00586, EC 2.3.1.30). Catalysed by serine O-acetyltransferase: FP1248, FP1253.
  Ammonia <=> L-Glutamine. ATP + L-Glutamate + Ammonia <=> ADP + Orthophosphate + L-Glutamine (R00253, EC 6.3.1.2). Catalysed by glutamine synthetase: glnA (FP0545).
  L-Glutamine <=> Carbamoyl phosphate. 2 ATP + L-Glutamine + HCO3- + H2O <=> 2 ADP + Orthophosphate + L-Glutamate + Carbamoyl phosphate (R00575, EC 6.3.5.5). Catalysed by carbamoyl-phosphate synthase large subunit: FP1282, carB (FP1988); carbamoyl-phosphate synthase small subunit: carA (FP1311).
  Canthaxanthin <=> Phoenicoxanthin. Canthaxanthin + 2 Reduced ferredoxin + H+ + Oxygen <=> Phoenicoxanthin + 2 Oxidized ferredoxin + H2O (R07568, EC 1.14.15.24). Catalysed by beta-carotene 3-hydroxylase: crtZ.
  Phoenicoxanthin <=> Astaxanthin. Phoenicoxanthin + 2 Reduced ferredoxin + H+ + Oxygen <=> Astaxanthin + 2 Oxidized ferredoxin + H2O (R07572, EC 1.14.15.24). Catalysed by beta-carotene 3-hydroxylase: crtZ.
  L-Arogenate <=> L-Phenylalanine. L-Arogenate <=> L-Phenylalanine + H2O + CO2 (R00691, EC 4.2.1.51). Catalysed by prephenate dehydratase: pheA.
  trans,trans-Farnesyl diphosphate <=> di-trans,poly-cis-Undecaprenyl diphosphate. trans,trans-Farnesyl diphosphate + 8 Isopentenyl diphosphate <=> di-trans,poly-cis-Undecaprenyl diphosphate + 8 Diphosphate (R06447, EC 2.5.1.31). Catalysed by undecaprenyl diphosphate synthase: uppS (FP2095).
  trans,trans-Farnesyl diphosphate <=> all-trans-Octaprenyl diphosphate. trans,trans-Farnesyl diphosphate + 5 Isopentenyl diphosphate <=> all-trans-Octaprenyl diphosphate + 5 Diphosphate (R09248, EC 2.5.1.90). Catalysed by octaprenyl-diphosphate synthase: FP2078.
  Acyl-carrier protein + Malonyl-CoA <=> Malonyl-[acyl-carrier protein]. Malonyl-CoA + Acyl-carrier protein <=> CoA + Malonyl-[acyl-carrier protein] (R01626, EC 2.3.1.39). Catalysed by [acyl-carrier-protein] S-malonyltransferase: fabD (FP0408).
  Acetyl-CoA <=> Malonyl-CoA. ATP + Acetyl-CoA + HCO3- <=> ADP + Orthophosphate + Malonyl-CoA (R00742, EC 6.4.1.2). Catalysed by acetyl-CoA carboxylase, biotin carboxylase subunit: accC (FP2377); acetyl-CoA carboxylase carboxyl transferase subunit alpha: accA (FP0613); acetyl-CoA carboxylase carboxyl transferase subunit beta: accD (FP0322); acetyl-CoA carboxylase biotin carboxyl carrier protein: accB (FP2378).
  Acetaldehyde <=> Acetate. Acetaldehyde + NAD+ + H2O <=> Acetate + NADH + H+ (R00710, EC 1.2.1.3). Catalysed by aldehyde dehydrogenase (NAD+): aldH (FP0888), pcd (FP2325).
  Acetate <=> Acetyl-CoA. ATP + Acetate + CoA <=> AMP + Diphosphate + Acetyl-CoA (R00235, EC 6.2.1.1). Catalysed by acetyl-CoA synthetase: acsA (FP0942).
  Propanoyl-CoA + Acetyl-CoA <=> 2-Methylacetoacetyl-CoA. Propanoyl-CoA + Acetyl-CoA <=> CoA + 2-Methylacetoacetyl-CoA (R00927, EC 2.3.1.16). Catalysed by acetyl-CoA acyltransferase: FP1725.
  Malonyl-CoA <=> Dodecanoyl-[acyl-carrier protein]. Malonyl-CoA + Acetyl-CoA <=> Dodecanoyl-[acyl-carrier protein] (R11671). Catalysed by 3-oxoacyl-[acyl-carrier protein] reductase: FP0964, FP2285; [acyl-carrier-protein] S-malonyltransferase: fabD.
  L-Aspartate <=> Oxaloacetate. L-Aspartate + 2-Oxoglutarate <=> Oxaloacetate + L-Glutamate (R00355, EC 2.6.1.1). Catalysed by aspartate aminotransferase: aspC1, aspC2.
  Oxaloacetate <=> Phosphoenolpyruvate. ATP + Oxaloacetate <=> ADP + Phosphoenolpyruvate + CO2 (R00341, EC 4.1.1.49). Catalysed by phosphoenolpyruvate carboxykinase (ATP): pckA (FP2375).
  Pyruvate <=> Phosphoenolpyruvate. ATP + Pyruvate <=> ADP + Phosphoenolpyruvate (R00200, EC 2.7.1.40). Catalysed by pyruvate kinase: pykA (FP0204).
  Pyruvate <=> Acetyl-CoA. Pyruvate + CoA + NAD+ <=> Acetyl-CoA + CO2 + NADH + H+ (R00209, EC 1.2.1.104). Catalysed by pyruvate dehydrogenase E1 component subunit alpha: pdhA (FP1385); pyruvate dehydrogenase E1 component subunit beta: pdhB (FP0337); dihydrolipoyl dehydrogenase: lpdA2, lpdA1; pyruvate dehydrogenase E2 component (dihydrolipoyllysine-residue acetyltransferase): pdhC (FP1384).
  Sinapyl alcohol <=> Syringyl lignin (R03919, EC 1.11.1.21). Catalysed by catalase-peroxidase: katG (FP1730).
  L-Tyrosine <=> 3-(4-Hydroxyphenyl)pyruvate. L-Tyrosine + 2-Oxoglutarate <=> 3-(4-Hydroxyphenyl)pyruvate + L-Glutamate (R00734, EC 2.6.1.1, 2.6.1.9). Catalysed by aspartate aminotransferase: aspC1, aspC2; histidinol-phosphate aminotransferase: hisC.
  Coniferyl alcohol <=> Guaiacyl lignin (R02596, EC 1.11.1.21). Catalysed by catalase-peroxidase: katG.
  4-Coumaryl alcohol <=> p-Hydroxyphenyl lignin (R04007, EC 1.11.1.21). Catalysed by catalase-peroxidase: katG.
  all-trans-Neurosporene <=> beta-Zeacarotene (R04801, EC 5.5.1.19). Catalysed by lycopene beta-cyclase: crtY.
  Dimethylallyl diphosphate <=> tRNA containing 6-isopentenyladenosine. Dimethylallyl diphosphate + tRNA adenine <=> Diphosphate + tRNA containing 6-isopentenyladenosine (R01122, EC 2.5.1.75). Catalysed by tRNA dimethylallyltransferase: miaA (FP1916).
  L-Valine <=> 3-Methyl-2-oxobutanoic acid. L-Valine + H2O + NAD+ <=> 3-Methyl-2-oxobutanoic acid + Ammonia + NADH + H+ (R01434, EC 1.4.1.9). Catalysed by leucine dehydrogenase: vdh (FP0533).
  L-Isoleucine <=> (S)-3-Methyl-2-oxopentanoic acid. L-Isoleucine + NAD+ + H2O <=> (S)-3-Methyl-2-oxopentanoic acid + Ammonia + NADH + H+ (R02196, EC 1.4.1.9). Catalysed by leucine dehydrogenase: vdh.
  2-Oxoglutarate <=> Succinyl-CoA. 2-Oxoglutarate + CoA + NAD+ <=> Succinyl-CoA + CO2 + NADH + H+ (R08549, EC 1.2.1.105). Catalysed by 2-oxoglutarate dehydrogenase E1 component: sucA (FP2408); dihydrolipoyl dehydrogenase: lpdA2, lpdA1; 2-oxoglutarate dehydrogenase E2 component (dihydrolipoamide succinyltransferase): bfmBB (FP0590), sucB (FP2409).
  Uroporphyrinogen I <=> Coproporphyrinogen I. Uroporphyrinogen I <=> Coproporphyrinogen I + 4 CO2 (R04972, EC 4.1.1.37). Catalysed by uroporphyrinogen decarboxylase: hemE.
  Heme <=> Heme O. Heme + H2O + trans,trans-Farnesyl diphosphate <=> Heme O + Diphosphate (R07411, EC 2.5.1.141). Catalysed by heme o synthase: cyoE (FP2106).
  Heme O <=> Heme A. Heme O + H2O + 2 Acceptor <=> Heme A + 2 Reduced acceptor (R07412, EC 1.17.99.9). Catalysed by heme a synthase: ctaA (FP1645).
  3-Phospho-D-glycerate <=> 3-Phospho-D-glyceroyl phosphate. ATP + 3-Phospho-D-glycerate <=> ADP + 3-Phospho-D-glyceroyl phosphate (R01512, EC 2.7.2.3). Catalysed by phosphoglycerate kinase: pgk (FP0018).
  3-Phospho-D-glycerate <=> 3-Phosphonooxypyruvate. 3-Phospho-D-glycerate + NAD+ <=> 3-Phosphonooxypyruvate + NADH + H+ (R01513, EC 1.1.1.95). Catalysed by D-3-phosphoglycerate dehydrogenase / 2-oxoglutarate reductase: FP0064, serA (FP0639).
  L-Serine <=> Pyruvate. L-Serine <=> Pyruvate + Ammonia (R00220, EC 4.3.1.17, 4.3.1.19). Catalysed by L-serine dehydratase: sdaA (FP0884); threonine dehydratase: ilvA (FP0445).
  O-Phospho-L-serine <=> 3-Phosphonooxypyruvate. O-Phospho-L-serine + 2-Oxoglutarate <=> 3-Phosphonooxypyruvate + L-Glutamate (R04173, EC 2.6.1.52). Catalysed by phosphoserine aminotransferase: serC (FP0640).
  L-Serine <=> L-Cysteine. L-Serine + Hydrogen sulfide <=> L-Cysteine + H2O (R00891, EC 4.2.1.22). Catalysed by cystathionine beta-synthase: FP0871, FP1196.
  L-Serine <=> L-Cystathionine. L-Serine + L-Homocysteine <=> L-Cystathionine + H2O (R01290, EC 4.2.1.22). Catalysed by cystathionine beta-synthase: FP0871, FP1196.
  L-Cystathionine <=> L-Cysteine. L-Cystathionine + H2O <=> L-Cysteine + Ammonia + 2-Oxobutanoate (R01001, EC 4.4.1.1). Catalysed by cystathionine gamma-lyase: FP0354.
  L-Cystathionine <=> L-Homocysteine. L-Cystathionine + H2O <=> L-Homocysteine + Ammonia + Pyruvate (R01286, EC 4.4.1.13). Catalysed by cysteine-S-conjugate beta-lyase: FP0354.
  2-Oxo-5-methylthiopentanoic acid <=> Homomethionine. 2-Oxo-5-methylthiopentanoic acid + L-Amino acid <=> Homomethionine + 2-Oxo acid (R08622, EC 2.6.1.-). Catalysed by branched-chain amino acid aminotransferase: ilvE, FP1741, FP2006.
  2-Phospho-D-glycerate <=> Phosphoenolpyruvate. 2-Phospho-D-glycerate <=> Phosphoenolpyruvate + H2O (R00658, EC 4.2.1.11). Catalysed by enolase 1/2/3: eno (FP1309).
  2-Phospho-D-glycerate <=> 3-Phospho-D-glycerate (R01518, EC 5.4.2.12). Catalysed by 2,3-bisphosphoglycerate-independent phosphoglycerate mutase: gpmI (FP2135).
  Ammonia <=> L-Glutamine. L-Glutamine + H2O <=> L-Glutamate + Ammonia (R00256, EC 6.3.5.5). Catalysed by carbamoyl-phosphate synthase large subunit: FP1282, carB; carbamoyl-phosphate synthase small subunit: carA.
  L-Proline <=> (S)-1-Pyrroline-5-carboxylate. L-Proline + NAD+ <=> (S)-1-Pyrroline-5-carboxylate + NADH + H+ (R01248, EC 1.5.1.2). Catalysed by pyrroline-5-carboxylate reductase: proC (FP0066).
  L-Proline <=> (S)-1-Pyrroline-5-carboxylate. L-Proline + NADP+ <=> (S)-1-Pyrroline-5-carboxylate + NADPH + H+ (R01251, EC 1.5.1.2). Catalysed by pyrroline-5-carboxylate reductase: proC.
  L-Proline <=> (S)-1-Pyrroline-5-carboxylate. L-Proline + Quinone <=> (S)-1-Pyrroline-5-carboxylate + Hydroquinone (R01253, EC 1.5.5.2). Catalysed by proline dehydrogenase: putA (FP1706).
  Links D-Glyceraldehyde and D-Glycerate. D-Glyceraldehyde + NAD+ + H2O <=> D-Glycerate + NADH + H+ (R01752, EC 1.2.1.3). Catalysed by aldehyde dehydrogenase (NAD+): aldH, pcd.
  CDP-diacylglycerol <=> Phosphatidylserine. CDP-diacylglycerol + L-Serine <=> CMP + Phosphatidylserine (R01800, EC 2.7.8.8). Catalysed by CDP-diacylglycerol---serine O-phosphatidyltransferase: pssA (FP1239).
  Phosphatidylserine <=> Phosphatidylethanolamine. Phosphatidylserine <=> Phosphatidylethanolamine + CO2 (R02055, EC 4.1.1.65). Catalysed by phosphatidylserine decarboxylase: psd (FP0606).
  Phosphatidate <=> CDP-diacylglycerol. CTP + Phosphatidate <=> Diphosphate + CDP-diacylglycerol (R01799, EC 2.7.7.41). Catalysed by phosphatidate cytidylyltransferase: cdsA (FP0605).
  Phosphatidate <=> 1-Acyl-sn-glycerol 3-phosphate. Phosphatidate + CoA <=> 1-Acyl-sn-glycerol 3-phosphate + Acyl-CoA (R02241, EC 2.3.1.51). Catalysed by 1-acyl-sn-glycerol-3-phosphate acyltransferase: plsC (FP0052), FP2246.
  1,2-Diacyl-sn-glycerol <=> Phosphatidate. ATP + 1,2-Diacyl-sn-glycerol <=> ADP + Phosphatidate (R02240, EC 2.7.1.107). Catalysed by diacylglycerol kinase (ATP): dgkA (FP1593).
  ADP <=> ATP. ATP + NDP <=> ADP + Nucleoside triphosphate (R00331, EC 2.7.4.6). Catalysed by nucleoside-diphosphate kinase: ndk (FP1409).
  L-Ornithine <=> L-Glutamate 5-semialdehyde. L-Ornithine + 2-Oxoglutarate <=> L-Glutamate 5-semialdehyde + L-Glutamate (R00667, EC 2.6.1.13). Catalysed by ornithine--oxo-acid transaminase: rocD (FP0739).
  sn-Glycerol 3-phosphate <=> Glycerone phosphate. sn-Glycerol 3-phosphate + NAD+ <=> Glycerone phosphate + NADH + H+ (R00842, EC 1.1.1.94). Catalysed by glycerol-3-phosphate dehydrogenase (NAD(P)+): gpsA (FP0141).
  sn-Glycerol 3-phosphate <=> Glycerone phosphate. sn-Glycerol 3-phosphate + NADP+ <=> Glycerone phosphate + NADPH + H+ (R00844, EC 1.1.1.94). Catalysed by glycerol-3-phosphate dehydrogenase (NAD(P)+): gpsA.
  D-Ribulose 5-phosphate <=> D-Xylulose 5-phosphate (R01529, EC 5.1.3.1). Catalysed by ribulose-phosphate 3-epimerase: rpe (FP2049).
  2-Polyprenyl-6-methoxy-1,4-benzoquinone <=> 2-Polyprenyl-3-methyl-6-methoxy-1,4-benzoquinone. 2-Polyprenyl-6-methoxy-1,4-benzoquinone + S-Adenosyl-L-methionine <=> 2-Polyprenyl-3-methyl-6-methoxy-1,4-benzoquinone + S-Adenosyl-L-homocysteine (R08774). Catalysed by demethylmenaquinone methyltransferase / 2-methoxy-6-polyprenyl-1,4-benzoquinol methylase: ubiE.
  D-Fructose 6-phosphate <=> D-Fructose 1,6-bisphosphate. ATP + D-Fructose 6-phosphate <=> ADP + D-Fructose 1,6-bisphosphate (R00756, EC 2.7.1.11). Catalysed by 6-phosphofructokinase 1: pfkA (FP1614).
  D-Fructose 1,6-bisphosphate <=> Glycerone phosphate + D-Glyceraldehyde 3-phosphate (R01068, EC 4.1.2.13). Catalysed by fructose-bisphosphate aldolase, class II: fbaA (FP0323).
  D-Glyceraldehyde 3-phosphate <=> Glycerone phosphate (R01015, EC 5.3.1.1). Catalysed by triosephosphate isomerase (TIM): tpiA (FP1429).
  D-Glyceraldehyde 3-phosphate <=> 3-Phospho-D-glyceroyl phosphate. D-Glyceraldehyde 3-phosphate + Orthophosphate + NAD+ <=> 3-Phospho-D-glyceroyl phosphate + NADH + H+ (R01061, EC 1.2.1.12). Catalysed by glyceraldehyde 3-phosphate dehydrogenase (phosphorylating): gapA2 (FP1217), gapA1 (FP1470), gapA3 (FP1613).
  D-Glyceraldehyde 3-phosphate + D-Fructose 6-phosphate <=> D-Erythrose 4-phosphate + D-Xylulose 5-phosphate. D-Fructose 6-phosphate + D-Glyceraldehyde 3-phosphate <=> D-Erythrose 4-phosphate + D-Xylulose 5-phosphate (R01067, EC 2.2.1.1). Catalysed by transketolase: tktA (FP0682), tktC (FP0683).
  D-Glyceraldehyde 3-phosphate + Sedoheptulose 7-phosphate <=> D-Xylulose 5-phosphate + D-Ribose 5-phosphate. Sedoheptulose 7-phosphate + D-Glyceraldehyde 3-phosphate <=> D-Ribose 5-phosphate + D-Xylulose 5-phosphate (R01641, EC 2.2.1.1). Catalysed by transketolase: tktA, tktC.
  D-Ribose 5-phosphate <=> 5-Phospho-alpha-D-ribose 1-diphosphate. ATP + D-Ribose 5-phosphate <=> AMP + 5-Phospho-alpha-D-ribose 1-diphosphate (R01049, EC 2.7.6.1). Catalysed by ribose-phosphate pyrophosphokinase: prsA (FP0147).
  D-Ribose 5-phosphate <=> D-Ribulose 5-phosphate (R01056, EC 5.3.1.6). Catalysed by ribose 5-phosphate isomerase B: rpiB (FP2488).
  D-Glyceraldehyde 3-phosphate + Sedoheptulose 7-phosphate <=> D-Erythrose 4-phosphate + D-Fructose 6-phosphate. Sedoheptulose 7-phosphate + D-Glyceraldehyde 3-phosphate <=> D-Erythrose 4-phosphate + D-Fructose 6-phosphate (R08575, EC 2.2.1.2). Catalysed by transaldolase: tal (FP1048).
  D-Fructose 6-phosphate <=> D-Fructose 1,6-bisphosphate. D-Fructose 1,6-bisphosphate + H2O <=> D-Fructose 6-phosphate + Orthophosphate (R00762, EC 3.1.3.11). Catalysed by fructose-1,6-bisphosphatase I: fbp (FP0299).
  2-Oxoadipate <=> Glutaryl-CoA. 2-Oxoadipate + CoA + NAD+ <=> Glutaryl-CoA + CO2 + NADH + H+ (R01933, EC 1.2.1.-). Catalysed by dihydrolipoyl dehydrogenase: lpdA2, lpdA1; 2-oxoglutarate dehydrogenase E2 component (dihydrolipoamide succinyltransferase): bfmBB, sucB.
  Glutaryl-CoA <=> Crotonoyl-CoA. Glutaryl-CoA + Electron-transferring flavoprotein <=> Crotonoyl-CoA + Reduced electron-transferring flavoprotein + CO2 (R02488, EC 1.3.8.6). Catalysed by glutaryl-CoA dehydrogenase: gcdH (FP0347).
  Indole <=> L-Tryptophan. L-Serine + Indole <=> L-Tryptophan + H2O (R00674, EC 4.2.1.20). Catalysed by tryptophan synthase alpha chain: trpA; tryptophan synthase beta chain: trpB.
  L-Arginine <=> Agmatine. L-Arginine <=> Agmatine + CO2 (R00566, EC 4.1.1.19). Catalysed by arginine decarboxylase: speA (FP1708).
  Agmatine <=> Putrescine. Agmatine + H2O <=> Putrescine + Urea (R01157, EC 3.5.3.11). Catalysed by agmatinase: speB (FP2214).
  Isocitrate <=> Oxalosuccinate. Isocitrate + NADP+ <=> Oxalosuccinate + NADPH + H+ (R01899, EC 1.1.1.42). Catalysed by isocitrate dehydrogenase: icd (FP1872).
  Oxalosuccinate <=> 2-Oxoglutarate. Oxalosuccinate <=> 2-Oxoglutarate + CO2 (R00268, EC 1.1.1.42). Catalysed by isocitrate dehydrogenase: icd.
  (S)-Malate <=> Oxaloacetate. (S)-Malate + Quinone <=> Oxaloacetate + Hydroquinone (R00361, EC 1.1.5.4). Catalysed by malate dehydrogenase (quinone): mqo (FP1752).
  (S)-Malate <=> Fumarate. (S)-Malate <=> Fumarate + H2O (R01082, EC 4.2.1.2). Catalysed by fumarate hydratase, class II: fumC (FP1606).
  D-Glucose 1-phosphate <=> alpha-D-Glucose 6-phosphate (R00959, EC 5.4.2.2). Catalysed by phosphoglucomutase: FP1138.
  alpha-D-Glucose 6-phosphate <=> beta-D-Glucose 6-phosphate (R02739, EC 5.3.1.9). Catalysed by glucose-6-phosphate isomerase: pgi (FP0145).
  alpha-D-Glucose 6-phosphate <=> beta-D-Fructose 6-phosphate (R02740, EC 5.3.1.9). Catalysed by glucose-6-phosphate isomerase: pgi.
  alpha-D-Glucose 6-phosphate <=> D-Fructose 6-phosphate (R13199, EC 5.3.1.9). Catalysed by glucose-6-phosphate isomerase: pgi.
  D-Glucose 1-phosphate <=> D-Glucose 6-phosphate (R08639, EC 5.4.2.2). Catalysed by phosphoglucomutase: FP1138.
  D-Glucose 6-phosphate <=> D-Fructose 6-phosphate (R00771, EC 5.3.1.9). Catalysed by glucose-6-phosphate isomerase: pgi.
  Succinate <=> Succinyl-CoA. ATP + Succinate + CoA <=> ADP + Orthophosphate + Succinyl-CoA (R00405, EC 6.2.1.5). Catalysed by succinyl-CoA synthetase alpha subunit: sucD (FP0972); succinyl-CoA synthetase beta subunit: sucC (FP0908).
  Succinate <=> Fumarate. Quinone + Succinate <=> Hydroquinone + Fumarate (R02164, EC 1.3.5.1). Catalysed by succinate dehydrogenase flavoprotein subunit: sdhA (FP0093); succinate dehydrogenase iron-sulfur subunit: sdhB (FP0095); succinate dehydrogenase cytochrome b subunit: sdhC (FP0092).
  L-Threonine <=> Glycine. L-Threonine <=> Glycine + Acetaldehyde (R00751, EC 4.1.2.48). Catalysed by threonine aldolase: ltaE (FP0874).
  L-Threonine <=> 2-Oxobutanoate. L-Threonine <=> 2-Oxobutanoate + Ammonia (R00996, EC 4.3.1.19). Catalysed by threonine dehydratase: ilvA.
  Links Echinenone and 3'-Hydroxyechinenone. Echinenone + 2 Reduced ferredoxin + H+ + Oxygen <=> 3'-Hydroxyechinenone + 2 Oxidized ferredoxin + H2O (R07561, EC 1.14.15.24). Catalysed by beta-carotene 3-hydroxylase: crtZ.
  Links 3'-Hydroxyechinenone and Adonixanthin. 3'-Hydroxyechinenone + 2 Reduced ferredoxin + H+ + Oxygen <=> Adonixanthin + 2 Oxidized ferredoxin + H2O (R07569, EC 1.14.15.24). Catalysed by beta-carotene 3-hydroxylase: crtZ.
  Echinenone <=> 3-Hydroxyechinenone. Echinenone + 2 Reduced ferredoxin + H+ + Oxygen <=> 3-Hydroxyechinenone + 2 Oxidized ferredoxin + H2O (R07562, EC 1.14.15.24). Catalysed by beta-carotene 3-hydroxylase: crtZ.
  3-Hydroxyechinenone <=> Adonixanthin. 3-Hydroxyechinenone + 2 Reduced ferredoxin + H+ + Oxygen <=> Adonixanthin + 2 Oxidized ferredoxin + H2O (R07570, EC 1.14.15.24). Catalysed by beta-carotene 3-hydroxylase: crtZ.
  Penicillin <=> 6-Aminopenicillanate. Penicillin + H2O <=> Carboxylate + 6-Aminopenicillanate (R02170, EC 3.5.1.11). Catalysed by penicillin G amidase: pac (FP2213).
  Fe-coproporphyrin III <=> Coproporphyrin III. Fe-coproporphyrin III + 2 H+ <=> Coproporphyrin III + Fe2+ (R11329, EC 4.99.1.9). Catalysed by protoporphyrin/coproporphyrin ferrochelatase: hemH.
  Aminofructose 6-phosphate <=> Iminoerythrose 4-phosphate. Aminofructose 6-phosphate + D-Ribose 5-phosphate <=> Iminoerythrose 4-phosphate + Sedoheptulose 7-phosphate (R06590, EC 2.2.1.1). Catalysed by transketolase: tktA, tktC.
  AMP <=> ADP. ATP + AMP <=> 2 ADP (R00127, EC 2.7.4.3). Catalysed by adenylate kinase: adk (FP1359).
  IMP <=> 1-(5'-Phosphoribosyl)-5-formamido-4-imidazolecarboxamide. IMP + H2O <=> 1-(5'-Phosphoribosyl)-5-formamido-4-imidazolecarboxamide (R01127, EC 3.5.4.10). Catalysed by phosphoribosylaminoimidazolecarboxamide formyltransferase / IMP cyclohydrolase: purH (FP2416).
  IMP <=> Xanthosine 5'-phosphate. IMP + NAD+ + H2O <=> Xanthosine 5'-phosphate + NADH + H+ (R01130, EC 1.1.1.205). Catalysed by IMP dehydrogenase: guaB (FP1820).
  Xanthosine 5'-phosphate <=> Xanthine. Xanthosine 5'-phosphate + Diphosphate <=> Xanthine + 5-Phospho-alpha-D-ribose 1-diphosphate (R02142, EC 2.4.2.8). Catalysed by hypoxanthine phosphoribosyltransferase: hpt (FP1360).
  Xanthosine 5'-phosphate <=> Xanthosine. Xanthosine 5'-phosphate + H2O <=> Xanthosine + Orthophosphate (R02719, EC 3.1.3.5). Catalysed by 5'-nucleotidase: FP1833; 5'/3'-nucleotidase: surE (FP2332).
  Xanthosine <=> Xanthine. Xanthosine + Orthophosphate <=> Xanthine + alpha-D-Ribose 1-phosphate (R02297, EC 2.4.2.1). Catalysed by purine-nucleoside phosphorylase: deoD (FP1472).
  L-Asparagine <=> L-Aspartate. L-Asparagine + H2O <=> L-Aspartate + Ammonia (R00485, EC 3.5.1.1). Catalysed by L-asparaginase: ansA (FP2291); L-asparaginase / beta-aspartyl-peptidase: FP1109.
  L-Asparagine <=> L-Aspartate. ATP + L-Aspartate + L-Glutamine + H2O <=> AMP + Diphosphate + L-Asparagine + L-Glutamate (R00578, EC 6.3.5.4). Catalysed by asparagine synthase (glutamine-hydrolysing): FP0526, asnB (FP1997).
  5-Phosphoribosylamine <=> 5-Phospho-alpha-D-ribose 1-diphosphate. 5-Phosphoribosylamine + Diphosphate + L-Glutamate <=> L-Glutamine + 5-Phospho-alpha-D-ribose 1-diphosphate + H2O (R01072, EC 2.4.2.14). Catalysed by amidophosphoribosyltransferase: purF (FP0196).
  L-Leucine <=> 4-Methyl-2-oxopentanoate. L-Leucine + H2O + NAD+ <=> 4-Methyl-2-oxopentanoate + Ammonia + NADH + H+ (R01088, EC 1.4.1.9). Catalysed by leucine dehydrogenase: vdh.
  L-Leucine <=> 4-Methyl-2-oxopentanoate. L-Leucine + 2-Oxoglutarate <=> 4-Methyl-2-oxopentanoate + L-Glutamate (R01090, EC 2.6.1.42). Catalysed by branched-chain amino acid aminotransferase: ilvE, FP1741, FP2006.
  Butanoyl-CoA <=> Crotonoyl-CoA. Butanoyl-CoA + NAD+ <=> Crotonoyl-CoA + NADH + H+ (R01171, EC 1.3.1.44). Catalysed by enoyl-[acyl-carrier protein] reductase / trans-2-enoyl-CoA reductase (NAD+): FP1842.
  N-Acetylornithine <=> N-Acetyl-L-glutamate 5-semialdehyde. N-Acetylornithine + 2-Oxoglutarate <=> N-Acetyl-L-glutamate 5-semialdehyde + L-Glutamate (R02283, EC 2.6.1.11). Catalysed by acetylornithine/N-succinyldiaminopimelate aminotransferase: argD (FP1771).
  (S)-3-Hydroxybutanoyl-CoA <=> Crotonoyl-CoA. (S)-3-Hydroxybutanoyl-CoA <=> Crotonoyl-CoA + H2O (R03026, EC 4.2.1.150). Catalysed by short-chain-enoyl-CoA hydratase: crt (FP0049).
  5-Phosphoribosylamine <=> 5'-Phosphoribosylglycinamide. ATP + 5-Phosphoribosylamine + Glycine <=> ADP + Orthophosphate + 5'-Phosphoribosylglycinamide (R04144, EC 6.3.4.13). Catalysed by phosphoribosylamine---glycine ligase: purD (FP2473).
  5'-Phosphoribosylglycinamide <=> 5'-Phosphoribosyl-N-formylglycinamide. 10-Formyltetrahydrofolate + 5'-Phosphoribosylglycinamide <=> Tetrahydrofolate + 5'-Phosphoribosyl-N-formylglycinamide (R04325, EC 2.1.2.2). Catalysed by phosphoribosylglycinamide formyltransferase 1: purN (FP0199).
  5'-Phosphoribosyl-N-formylglycinamide <=> 2-(Formamido)-N1-(5'-phosphoribosyl)acetamidine. ATP + 5'-Phosphoribosyl-N-formylglycinamide + L-Glutamine + H2O <=> ADP + Orthophosphate + 2-(Formamido)-N1-(5'-phosphoribosyl)acetamidine + L-Glutamate (R04463, EC 6.3.5.3). Catalysed by phosphoribosylformylglycinamidine synthase: purL (FP0695).
  2-(Formamido)-N1-(5'-phosphoribosyl)acetamidine <=> Aminoimidazole ribotide. ATP + 2-(Formamido)-N1-(5'-phosphoribosyl)acetamidine <=> ADP + Orthophosphate + Aminoimidazole ribotide (R04208, EC 6.3.3.1). Catalysed by phosphoribosylformylglycinamidine cyclo-ligase: purM (FP0685).
  Aminoimidazole ribotide <=> 5-Carboxyamino-1-(5-phospho-D-ribosyl)imidazole. ATP + Aminoimidazole ribotide + HCO3- <=> ADP + Orthophosphate + 5-Carboxyamino-1-(5-phospho-D-ribosyl)imidazole (R07404, EC 6.3.4.18). Catalysed by 5-(carboxyamino)imidazole ribonucleotide synthase: purK (FP1362).
  5-Carboxyamino-1-(5-phospho-D-ribosyl)imidazole <=> 1-(5-Phospho-D-ribosyl)-5-amino-4-imidazolecarboxylate (R07405, EC 5.4.99.18). Catalysed by 5-(carboxyamino)imidazole ribonucleotide mutase: purE (FP1363).
  1-(5-Phospho-D-ribosyl)-5-amino-4-imidazolecarboxylate <=> 1-(5'-Phosphoribosyl)-5-amino-4-(N-succinocarboxamide)-imidazole. ATP + 1-(5-Phospho-D-ribosyl)-5-amino-4-imidazolecarboxylate + L-Aspartate <=> ADP + Orthophosphate + 1-(5'-Phosphoribosyl)-5-amino-4-(N-succinocarboxamide)-imidazole (R04591, EC 6.3.2.6). Catalysed by phosphoribosylaminoimidazole-succinocarboxamide synthase: purC (FP1079).
  1-(5'-Phosphoribosyl)-5-amino-4-(N-succinocarboxamide)-imidazole <=> 1-(5'-Phosphoribosyl)-5-amino-4-imidazolecarboxamide. 1-(5'-Phosphoribosyl)-5-amino-4-(N-succinocarboxamide)-imidazole <=> Fumarate + 1-(5'-Phosphoribosyl)-5-amino-4-imidazolecarboxamide (R04559, EC 4.3.2.2). Catalysed by adenylosuccinate lyase: purB (FP1805).
  1-(5'-Phosphoribosyl)-5-amino-4-imidazolecarboxamide <=> 1-(5'-Phosphoribosyl)-5-formamido-4-imidazolecarboxamide. 10-Formyltetrahydrofolate + 1-(5'-Phosphoribosyl)-5-amino-4-imidazolecarboxamide <=> Tetrahydrofolate + 1-(5'-Phosphoribosyl)-5-formamido-4-imidazolecarboxamide (R04560, EC 2.1.2.3). Catalysed by phosphoribosylaminoimidazolecarboxamide formyltransferase / IMP cyclohydrolase: purH.
  5'-Phosphoribosylglycinamide <=> 5'-Phosphoribosyl-N-formylglycinamide. Formate + ATP + 5'-Phosphoribosylglycinamide <=> ADP + Orthophosphate + 5'-Phosphoribosyl-N-formylglycinamide (R06974, EC 6.3.1.21). Catalysed by phosphoribosylglycinamide formyltransferase 2: purT (FP0411).
  2-Octaprenyl-6-methoxy-1,4-benzoquinone <=> 2-Octaprenyl-3-methyl-6-methoxy-1,4-benzoquinone. 2-Octaprenyl-6-methoxy-1,4-benzoquinone + S-Adenosyl-L-methionine <=> 2-Octaprenyl-3-methyl-6-methoxy-1,4-benzoquinone + S-Adenosyl-L-homocysteine (R04990). Catalysed by demethylmenaquinone methyltransferase / 2-methoxy-6-polyprenyl-1,4-benzoquinol methylase: ubiE.
  (S)-3-Methyl-2-oxopentanoic acid + Enzyme N6-(lipoyl)lysine <=> [Dihydrolipoyllysine-residue (2-methylpropanoyl)transferase] S-(2-methylbutanoyl)dihydrolipoyllysine + CO2 (R04225, EC 1.2.4.4). Catalysed by 2-oxoisovalerate dehydrogenase E1 component: bfmBA (FP1028).
  Enzyme N6-(dihydrolipoyl)lysine + NAD+ <=> Enzyme N6-(lipoyl)lysine + NADH + H+ (R07618, EC 1.8.1.4). Catalysed by dihydrolipoyl dehydrogenase: lpdA2, lpdA1.

This pathway is Biosynthesis of secondary metabolites - Flavobacterium psychrophilum JIP02/86.
KEGG pathway fps01110

## Modules complete in this genome
  Valine/isoleucine biosynthesis, pyruvate => valine / 2-oxobutanoate => isoleucine (M00019)
  Tryptophan biosynthesis, chorismate => tryptophan (M00023)
  C10-C20 isoprenoid biosynthesis, bacteria (M00364)
  Histidine biosynthesis, PRPP => histidine (M00026)
  Pantothenate biosynthesis, valine/L-aspartate => pantothenate (M00119)
  Heme biosynthesis, plants and bacteria, glutamate => heme (M00121)
  dTDP-L-Rha biosynthesis, Glc-1P => dTDP-L-Rha (M00793)
  Zeaxanthin biosynthesis, lycopene => beta-carotene => zeaxanthin (M01045)

## Related pathways
  Glycolysis / Gluconeogenesis; Citrate cycle (TCA cycle); Pentose phosphate pathway; Ascorbate and aldarate metabolism; Ubiquinone and other terpenoid-quinone biosynthesis; Arginine biosynthesis; Purine metabolism; Alanine, aspartate and glutamate metabolism; Glycine, serine and threonine metabolism; Monobactam biosynthesis; Cysteine and methionine metabolism; Valine, leucine and isoleucine degradation; Valine, leucine and isoleucine biosynthesis; Lysine biosynthesis; Histidine metabolism; Tryptophan metabolism; Phenylalanine, tyrosine and tryptophan biosynthesis; Novobiocin biosynthesis; Cyanoamino acid metabolism; Starch and sucrose metabolism; Streptomycin biosynthesis; Polyketide sugar unit biosynthesis; Acarbose and validamycin biosynthesis; Glycerophospholipid metabolism; alpha-Linolenic acid metabolism; Glyoxylate and dicarboxylate metabolism; Butanoate metabolism; Riboflavin metabolism; Pantothenate and CoA biosynthesis; Porphyrin metabolism; Terpenoid backbone biosynthesis; Carotenoid biosynthesis
